Path2Models BMID000000140624: Tyrosine metabolism
Organism: Rickettsia conorii (strain ATCC VR-613 / Malish 7)
5 reactions and 2 genes.
The model assigns no subsystems; reactions are grouped by the KEGG pathway of their KEGG reaction, so a group may be only a fragment of its pathway. Arrows are two-way because the pipeline did not curate directions.

1. Succinate-semialdehyde:NAD+ oxidoreductase (MNXR4909_i), EC 1.2.1.16, 1.2.1.24
   2 H(+) + NADH(2-) + succinate(2-) <=> 4-oxobutanoate + H2O + NAD(+)  (intracellular)
   Genes: RC_RS03135 [RC0621]
   KEGG R00713

2. Succinate-semialdehyde:NADP+ oxidoreductase (MNXR4910_i), EC 1.2.1.16, 1.2.1.79
   2 H(+) + succinate(2-) + NADPH <=> 4-oxobutanoate + H2O + NADP(+)  (intracellular)
   Genes: RC_RS03135 [RC0621]
   KEGG R00714

3. L-tyrosine:2-oxoglutarate aminotransferase (MNXR32524_i), EC 2.6.1.1, 2.6.1.5, 2.6.1.57, 2.6.1.9
   2-oxoglutarate + L-tyrosine zwitterion <=> 3-(4-hydroxyphenyl)pyruvate + L-glutamate  (intracellular)
   Genes: RC_RS00620 [RC0120]
   KEGG R00734

4. L-Tyrosine:oxygen oxidoreductase (deaminating) (MNXR14134_i), EC 1.4.3.2
   H(+) + H2O + dioxygen + L-tyrosine zwitterion <=> H(+) + NH4(+) + 3-(4-hydroxyphenyl)pyruvate + hydrogen peroxide  (intracellular)
   Genes: RC_RS00620 [RC0120]
   KEGG R00729

5. L-tyrosine:pyruvate aminotransferase (MNXR18726_i), EC 2.6.1.58
   pyruvate + L-tyrosine zwitterion <=> 3-(4-hydroxyphenyl)pyruvate + L-alanine zwitterion  (intracellular)
   Genes: RC_RS00620 [RC0120]
   KEGG R09254